A KEGG organism pathway
Organism: Mucilaginibacter sp. PAMC 26640 (Prokaryotes > Bacteria > Bacteroidota > Mucilaginibacter)
Derived from the reference map by orthology, which does not show that the pathway is active here.

Reactions
- Phenylacetic acid => Phenylacetyl-CoA. ATP + Phenylacetic acid + CoA <=> AMP + Diphosphate + Phenylacetyl-CoA (R02539, EC 6.2.1.30). Catalysed by phenylacetate-CoA ligase: A0256_07470.
- Phenylacetyl-CoA => 2-(1,2-Epoxy-1,2-dihydrophenyl)acetyl-CoA. Phenylacetyl-CoA + Oxygen + NADPH + H+ <=> 2-(1,2-Epoxy-1,2-dihydrophenyl)acetyl-CoA + H2O + NADP+ (R09838, EC 1.14.13.149). Catalysed by ring-1,2-phenylacetyl-CoA epoxidase subunit PaaE: A0256_16605.
- (3S)-3-Hydroxyadipyl-CoA => 3-Oxoadipyl-CoA. (3S)-3-Hydroxyadipyl-CoA + NAD+ <=> 3-Oxoadipyl-CoA + NADH + H+ (R06941, EC 1.1.1.157). Catalysed by 3-hydroxybutyryl-CoA dehydrogenase: A0256_15840.
- Phenylpyruvate <=> L-Phenylalanine. L-Phenylalanine + 2-Oxoglutarate <=> Phenylpyruvate + L-Glutamate (R00694, EC 2.6.1.1, 2.6.1.9). Catalysed by aspartate aminotransferase: A0256_02915, A0256_15025, A0256_19470; histidinol-phosphate aminotransferase: A0256_12395, A0256_14795.
- D-Phenylalanine => Phenylpyruvate. D-Phenylalanine + H2O + Quinone <=> Phenylpyruvate + Ammonia + Hydroquinone (R01374, EC 1.4.5.1). Catalysed by D-amino-acid dehydrogenase: A0256_02460.
- Phenylpyruvate => 2-Hydroxyphenylacetate. Phenylpyruvate + Oxygen <=> 2-Hydroxyphenylacetate + CO2 (R01372, EC 1.13.11.27). Catalysed by 4-hydroxyphenylpyruvate dioxygenase: A0256_11245.
- 2-Phenylacetamide => Phenylacetic acid. 2-Phenylacetamide + H2O <=> Phenylacetic acid + Ammonia (R02540, EC 3.5.1.4). Catalysed by amidase: A0256_21245.
- L-Phenylalanine => 2-Phenylacetamide. L-Phenylalanine + Oxygen <=> 2-Phenylacetamide + CO2 (R00698, EC 1.11.1.21). Catalysed by catalase-peroxidase: A0256_04805.
- Phenethylamine <=> Phenylacetaldehyde. Phenethylamine + Oxygen + H2O <=> Phenylacetaldehyde + Ammonia + Hydrogen peroxide (R02613, EC 1.4.3.4). Catalysed by monoamine oxidase: A0256_14790.
- L-Phenylalanine => L-Tyrosine. Tetrahydrobiopterin + L-Phenylalanine + Oxygen <=> Dihydrobiopterin + L-Tyrosine + H2O (R01795, EC 1.14.16.1). Catalysed by phenylalanine-4-hydroxylase: A0256_11325.
- Phenylethyl alcohol <=> Phenylacetaldehyde. Phenylethyl alcohol + NAD+ <=> Phenylacetaldehyde + NADH + H+ (R02611, EC 1.1.1.90). Catalysed by aryl-alcohol dehydrogenase: A0256_14115.

Compounds on the reference map, across all species
Pyruvate; Acetyl-CoA; Succinate; L-Phenylalanine; L-Tyrosine; Acetaldehyde; Succinyl-CoA; Fumarate; Phenylpyruvate; trans-Cinnamate; Benzoyl-CoA; Phenylacetyl-CoA; 2-Hydroxy-2,4-pentadienoate; Phenylacetaldehyde; 4-Hydroxyphenylacetate; 3-(2-Hydroxyphenyl)propanoate; trans-2-Hydroxycinnamate; alpha-Oxo-benzeneacetic acid; 3-Oxoadipyl-CoA; D-Phenylalanine; 2-Phenylacetamide; 2-Hydroxy-3-phenylpropenoate; N-Acetyl-L-phenylalanine; 4-Hydroxy-2-oxopentanoate; 3-(2,3-Dihydroxyphenyl)propanoate; Phenylacetylglutamine; 2-Hydroxy-6-oxonona-2,4-diene-1,9-dioate; Phenethylamine; 3-Hydroxyphenylacetate; Phenylacetylglycine; Phenyllactate; Phenylpropanoate; 2-Hydroxyphenylacetate; Phenylethyl alcohol; 2,6-Dihydroxyphenylacetate; Phenylacetic acid; 3-(3-Hydroxyphenyl)propanoic acid; cis-3-(Carboxy-ethyl)-3,5-cyclo-hexadiene-1,2-diol; trans-3-Hydroxycinnamate; cis-3-(3-Carboxyethenyl)-3,5-cyclohexadiene-1,2-diol; trans-2,3-Dihydroxycinnamate; 2-Hydroxy-6-ketononatrienedioate; 5-Carboxy-2-pentenoyl-CoA; (3S)-3-Hydroxyadipyl-CoA; Phenylglyoxylyl-CoA; 3-Oxo-5,6-dehydrosuberyl-CoA; 3-Oxo-5,6-dehydrosuberyl-CoA semialdehyde; 2-Oxepin-2(3H)-ylideneacetyl-CoA; 2-(1,2-Epoxy-1,2-dihydrophenyl)acetyl-CoA

Name of this pathway: Phenylalanine metabolism - Mucilaginibacter sp. PAMC 26640
KEGG pathway mup00360
Class: Metabolism > Amino acid metabolism

Related pathways
- Glycolysis / Gluconeogenesis; Citrate cycle (TCA cycle); Tyrosine metabolism; Benzoate degradation; Phenylalanine, tyrosine and tryptophan biosynthesis; Styrene degradation
